Degradation of aromatic compounds - Jiella pelagia
KEGG pathway jie01220
Organism: Jiella pelagia (Prokaryotes > Bacteria > Alphaproteobacteria > Jiella)
The steps and any description are KEGG's general ones. This genome's genes are matched to them by orthology.
Only part of this genome's gene assignments is listed here.
Class: Pathway map

## Reactions
* trans-Cinnamate => cis-3-(3-Carboxyethenyl)-3,5-cyclohexadiene-1,2-diol. trans-Cinnamate + Oxygen + NADH + H+ <=> cis-3-(3-Carboxyethenyl)-3,5-cyclohexadiene-1,2-diol + NAD+ (R06783, EC 1.14.12.19). Catalysed by 3-phenylpropionate/trans-cinnamate dioxygenase ferredoxin reductase component: OH818_00030, OH818_13990, OH818_17705; 3-phenylpropionate/trans-cinnamate dioxygenase ferredoxin component: OH818_00025.
* 5-Carboxymethyl-2-hydroxymuconate <=> 5-Carboxy-2-oxohept-3-enedioate (R04379, EC 5.3.3.10). Catalysed by 5-carboxymethyl-2-hydroxymuconate isomerase: OH818_17745.
* 2-Oxo-2,3-dihydrofuran-5-acetate => 3-Oxoadipate. 2-Oxo-2,3-dihydrofuran-5-acetate + H2O <=> 3-Oxoadipate (R02991, EC 3.1.1.24). Catalysed by 3-oxoadipate enol-lactonase: pcaD (OH818_10420).
* 3,4-Dihydroxybenzoate => 3-Carboxy-cis,cis-muconate. 3,4-Dihydroxybenzoate + Oxygen <=> 3-Carboxy-cis,cis-muconate (R01631, EC 1.13.11.3). Catalysed by protocatechuate 3,4-dioxygenase, alpha subunit: pcaG (OH818_21155); protocatechuate 3,4-dioxygenase, beta subunit: pcaH (OH818_21160).
* 2-Carboxy-2,5-dihydro-5-oxofuran-2-acetate => 2-Oxo-2,3-dihydrofuran-5-acetate. 2-Carboxy-2,5-dihydro-5-oxofuran-2-acetate <=> 2-Oxo-2,3-dihydrofuran-5-acetate + CO2 (R03470, EC 4.1.1.44). Catalysed by 4-carboxymuconolactone decarboxylase: OH818_11860, OH818_27620.
* 4-Hydroxybenzoate => 3,4-Dihydroxybenzoate. 4-Hydroxybenzoate + Oxygen + NADPH + H+ <=> 3,4-Dihydroxybenzoate + NADP+ + H2O (R01298, EC 1.14.13.2). Catalysed by p-hydroxybenzoate 3-monooxygenase: pobA (OH818_21150).
* epsilon-Caprolactone => 6-Hydroxyhexanoic acid. epsilon-Caprolactone + H2O <=> 6-Hydroxyhexanoic acid (R03751, EC 3.1.1.17). Catalysed by gluconolactonase: OH818_11225.
* 4-Hydroxyphenylacetate => 3,4-Dihydroxyphenylacetate. 4-Hydroxyphenylacetate + Oxygen + NADH + H+ <=> 3,4-Dihydroxyphenylacetate + NAD+ + H2O (R02698, EC 1.14.14.9). Catalysed by 4-hydroxyphenylacetate 3-monooxygenase: OH818_06235.
* Phenylpropanoate => cis-3-(Carboxy-ethyl)-3,5-cyclo-hexadiene-1,2-diol. Phenylpropanoate + Oxygen + NADH + H+ <=> cis-3-(Carboxy-ethyl)-3,5-cyclo-hexadiene-1,2-diol + NAD+ (R06782, EC 1.14.12.19). Catalysed by 3-phenylpropionate/trans-cinnamate dioxygenase ferredoxin reductase component: OH818_00030, OH818_13990, OH818_17705; 3-phenylpropionate/trans-cinnamate dioxygenase ferredoxin component: OH818_00025.
* 1-Hydroxymethylnaphthalene => 1-Naphthaldehyde. 1-Hydroxymethylnaphthalene + NAD+ <=> 1-Naphthaldehyde + NADH + H+ (R06917, EC 1.1.1.1). Catalysed by S-(hydroxymethyl)glutathione dehydrogenase / alcohol dehydrogenase: OH818_18955; alcohol dehydrogenase, propanol-preferring: adhP (OH818_11250).
* (2-Naphthyl)methanol => 2-Naphthaldehyde. (2-Naphthyl)methanol + NAD+ <=> 2-Naphthaldehyde + NADH + H+ (R06927, EC 1.1.1.1). Catalysed by S-(hydroxymethyl)glutathione dehydrogenase / alcohol dehydrogenase: OH818_18955; alcohol dehydrogenase, propanol-preferring: adhP.
